Fructose and mannose metabolism in Escherichia coli MS 85 1
Subsystem of AGORA2 Escherichia coli MS 85 1, a genome-scale metabolic model of Escherichia coli MS 85 1, version 2.01. It holds 26 reactions and 54 genes.

1. alpha-D-mannosyl-3-phosphoglycerate phosphohydrolase
   2-(alpha-D-Mannosyl)-3-phosphoglycerate + H2O ⇌ H+ + 2(alpha-D-Mannosyl)-D-glycerate + phosphate  (cytosol)
   Genes: WP_000213425.1

2. ATP:erythritol 4-phosphotransferase
   ATP + Erythritol ⇌ ADP + D-Erythritol 4-phosphate  (cytosol)
   Genes: HMPREF9350_RS08710 or WP_000136788.1

3. Fructose-2, 6-Bisphosphate 2-Phosphatase, EC 3.1.3.46
   beta-D-fructofuranose 2,6-bisphosphate(4-) + H2O → D-Fructose 6-phosphate + phosphate  (cytosol)
   Genes: HMPREF9350_RS17245
   KEGG R02731; MetaNetX MNXR99466

4. ADP:D-fructose-6-phosphate 1-phosphotransferase
   ADP + D-Fructose 6-phosphate ⇌ AMP + D-Fructose 1,6-bisphosphate + H+  (cytosol)
   Genes: WP_000350265.1 or HMPREF9350_RS10590 or WP_000621663.1 or HMPREF9350_RS21540 or WP_001300603.1 or HMPREF9350_RS05020

5. mannitol-1-phosphate 5-dehydrogenase, EC 1.1.1.17
   D-Mannitol 1-phosphate + NAD+ ⇌ D-Fructose 6-phosphate + H+ + NADH  (cytosol)
   Genes: (HMPREF9350_RS07830 or WP_071586464.1 or WP_071586468.1 or WP_071524622.1 or WP_000645430.1) or (WP_071586464.1 or WP_071586468.1 or HMPREF9350_RS07830 or WP_000645430.1 or WP_071524622.1)
   MetaNetX MNXR83262

6. Mannose-6-Phosphate Isomerase, EC 5.3.1.8
   D-Mannose 6-phosphate ⇌ D-Fructose 6-phosphate  (cytosol)
   Genes: HMPREF9350_RS21935 or WP_001170675.1 or HMPREF9350_RS04840
   KEGG R01819; MetaNetX MNXR101382

7. sorbitol-6-phosphate dehydrogenase, EC 1.1.1.140
   NAD+ + D-Sorbitol 6-phosphate ⇌ D-Fructose 6-phosphate + H+ + NADH  (cytosol)
   Genes: (WP_001195424.1 or HMPREF9350_RS10990 or HMPREF9350_RS09840) or (WP_001195424.1 or HMPREF9350_RS09840 or HMPREF9350_RS10990)
   MetaNetX MNXR84172

8. L-fucose isomerase, EC 5.3.1.25
   L-fucose ⇌ L-fuculose  (cytosol)
   Genes: HMPREF9350_RS20150 or WP_000724153.1
   MetaNetX MNXR2192

9. L-fuculokinase, EC 2.7.1.51
   ATP + L-fuculose → ADP + L-Fuculose 1-phosphate + H+  (cytosol)
   Genes: (WP_000808376.1 or HMPREF9350_RS20145) or WP_001171684.1
   MetaNetX MNXR2193

10. L-fuculose 1-phosphate aldolase, EC 4.1.2.17
   L-Fuculose 1-phosphate ⇌ Dihydroxyacetone phosphate + (S)-lactaldehyde  (cytosol)
   Genes: HMPREF9350_RS20160 or HMPREF9350_RS21050
   MetaNetX MNXR82812

11. D-Fructose 1-Phosphate D-Glyceraldehyde-3-Phosphate-Lyase, EC 4.1.2.13
   D-Fructose 1-phosphate ⇌ Dihydroxyacetone phosphate + D-Glyceraldehyde  (cytosol)
   Genes: HMPREF9350_RS19485 or WP_000440775.1
   Rhea 30854; KEGG R02568; MetaNetX MNXR99460

12. Rhamnulose-1-phosphate aldolase, EC 4.1.2.19
   L-Rhamnulose 1-phosphate ⇌ Dihydroxyacetone phosphate + (S)-lactaldehyde  (cytosol)
   Genes: HMPREF9350_RS08830 or WP_001179719.1
   MetaNetX MNXR84117

13. Triokinase, EC 2.7.1.28
   ATP + D-Glyceraldehyde → ADP + Glyceraldehyde 3-phosphate + H+  (cytosol)
   Genes: WP_001299453.1 or HMPREF9350_RS17115
   KEGG R01059; MetaNetX MNXR104940

14. Fucokinase, EC 2.7.1.52
   ATP + L-fucose → ADP + L-Fucose 1-phosphate + H+  (cytosol)
   Genes: WP_000091263.1 or HMPREF9350_RS14000
   MetaNetX MNXR99595

15. Hexokinase (D-Mannose:ATP), EC 2.7.1.1, 2.7.1.7
   ATP + D-Mannose → ADP + H+ + D-Mannose 6-phosphate  (cytosol)
   Rhea 11031; KEGG R01326; MetaNetX MNXR95795

16. Phosphomannomutase, EC 5.4.2.8
   D-Mannose 1-phosphate ⇌ D-Mannose 6-phosphate  (cytosol)
   Genes: HMPREF9350_RS04845
   Rhea 11143; KEGG R01818; MetaNetX MNXR101729

17. Mannose-1-Phosphate Guanylyltransferase (GDP), EC 2.7.7.22
   GDP + H+ + D-Mannose 1-phosphate → GDP-alpha-D-mannose(2-) + phosphate  (cytosol)
   Genes: HMPREF9350_RS04840 or HMPREF9350_RS04840
   Rhea 12908; KEGG R00883; MetaNetX MNXR101376

18. Alpha-galactosidase (EC 3.2.1.22)
   H2O + mannotriose (beta-1,4) ⇌ D-Galactose + Melibiose  (cytosol)
   Genes: HMPREF9350_RS06650
   MetaNetX MNXR79744

19. mannitol 1 phosphatase
   H2O + D-Mannitol 1-phosphate → D-Mannitol + phosphate  (cytosol)
   Genes: HMPREF9350_RS23945
   MetaNetX MNXR33003

20. L-rhamnose isomerase, EC 5.3.1.14
   L-Rhamnose ⇌ L-Rhamnulose  (cytosol)
   Genes: (WP_000211501.1 or HMPREF9350_RS08825) or (WP_000211501.1 or HMPREF9350_RS08825)
   MetaNetX MNXR4630

21. rhamnulokinase, EC 2.7.1.5
   ATP + L-Rhamnulose → ADP + H+ + L-Rhamnulose 1-phosphate  (cytosol)
   Genes: WP_000144072.1 or HMPREF9350_RS08820
   MetaNetX MNXR4631

22. salicylaldehyde:NAD+ oxidoreductase
   H2O + NAD+ + Salicylaldehyde ⇌ 2 H+ + NADH + Salicylic acid, o-Hydroxybenzoic acid  (cytosol)
   Genes: HMPREF9350_RS16215 or WP_000799956.1 or WP_001289162.1

23. L-sorbose 1-phosphate reductase, EC 1.1.1.-
   NADPH + L-Sorbose 1-phosphate ⇌ NADP+ + D-Sorbitol 6-phosphate  (cytosol)
   Genes: WP_000858545.1 or WP_000853221.1 or HMPREF9350_RS11015
   MetaNetX MNXR59462

24. xylose isomerase, EC 5.3.1.5
   D-glucose ⇌ D-Fructose  (cytosol)
   Genes: (WP_001149592.1 or HMPREF9350_RS08015) or (WP_000789985.1 or HMPREF9350_RS10955)
   MetaNetX MNXR93649

25. Hexokinase (D-Fructose:ATP), EC 2.7.1.1, 2.7.1.4
   ATP + D-Fructose → ADP + D-Fructose 6-phosphate + H+  (cytosol)
   KEGG R00867; MetaNetX MNXR100614

26. Ketohexokinase, EC 2.7.1.3
   ATP + D-Fructose → ADP + D-Fructose 1-phosphate + H+  (cytosol)
   Genes: HMPREF9350_RS01285
   Rhea 18148; KEGG R00866; MetaNetX MNXR100936